AGORA2 Blautia torques ERR1022304: Pyrimidine synthesis
Organism: Blautia torques ERR1022304
12 reactions and 23 genes.

1. Carbamoyl-Phosphate Synthase (Glutamine-Hydrolysing) (CBPS), EC 6.3.5.5
   2 ATP + L-glutamine + H2O + Bicarbonate → 2 ADP + Carbamoyl phosphate + L-glutamate + 2 H+ + phosphate  (cytosol)
   Genes: ERR1022304.contigs.RAST.CDS.1687 and (ERR1022304.contigs.RAST.CDS.580 or ERR1022304.contigs.RAST.CDS.1688)

2. aspartate carbamoyltransferase (ASPCT), EC 2.1.3.2
   L-aspartate + Carbamoyl phosphate → N-Carbamoyl-L-aspartate + H+ + phosphate  (cytosol)
   Genes: (ERR1022304.contigs.RAST.CDS.2425 or ERR1022304.contigs.RAST.CDS.1642) or (ERR1022304.contigs.RAST.CDS.1643 or ERR1022304.contigs.RAST.CDS.2426)

3. Dihydroorotase (DHORTS), EC 3.5.2.3
   (S)-dihydroorotate + H2O ⇌ N-Carbamoyl-L-aspartate + H+  (cytosol)
   Genes: ERR1022304.contigs.RAST.CDS.1712

4. CTP Synthase (Glutamine) (CTPS2), EC 6.3.4.2
   ATP + L-glutamine + H2O + UTP → ADP + CTP + L-glutamate + 2 H+ + phosphate  (cytosol)
   Genes: ERR1022304.contigs.RAST.CDS.1685

5. dihydoorotic acid dehydrogenase (quinone8) (DHORD2), EC 1.3.5.2
   (S)-dihydroorotate + Ubiquinone-8 → Orotate + Ubiquinol-8  (cytosol)
   Genes: ERR1022304.contigs.RAST.CDS.2495 and ERR1022304.contigs.RAST.CDS.2496

6. Orotidine-5-phosphate pyrophosphate phosphoribosyltransferase (OROTPT), EC 2.4.2.10
   Orotate + 5-Phospho-alpha-D-ribose 1-diphosphate → Orotidine 5-phosphate + Diphosphate  (cytosol)
   Genes: ERR1022304.contigs.RAST.CDS.196

7. Orotidine-5-Phosphate Decarboxylase (OMPDC), EC 4.1.1.23
   H+ + Orotidine 5-phosphate → CO2 + UMP  (cytosol)
   Genes: ERR1022304.contigs.RAST.CDS.2497

8. dihydroorotic acid (menaquinone-8) (DHORD5), EC 1.3.5.2
   (S)-dihydroorotate + Menaquinone 8 → Menaquinol 8 + Orotate  (cytosol)
   Genes: ERR1022304.contigs.RAST.CDS.2496 and ERR1022304.contigs.RAST.CDS.2495

9. Uridine Kinase (ATP:Uridine) (URIK1), EC 2.7.1.213, 2.7.1.48
   ATP + Uridine → ADP + H+ + UMP  (cytosol)
   Genes: ERR1022304.contigs.RAST.CDS.469

10. uridine kinase (GTP:Uridine) (URIK2), EC 2.7.1.48
   GTP + Uridine → GDP + H+ + UMP  (cytosol)
   Genes: ERR1022304.contigs.RAST.CDS.469

11. uridine kinase (ITP:Uridine) (URIK3), EC 2.7.1.48
   ITP(3-) + Uridine → H+ + IDP(3-) + UMP  (cytosol)
   Genes: ERR1022304.contigs.RAST.CDS.469

12. yUMP synthetase (YUMPS), EC 4.2.1.70
   alpha-D-Ribose 5-phosphate + uracil ⇌ H2O + Pseudouridine 5-phosphate  (cytosol)
   Genes: (ERR1022304.contigs.RAST.CDS.2827 and (ERR1022304.contigs.RAST.CDS.756 or ERR1022304.contigs.RAST.CDS.1096 or ERR1022304.contigs.RAST.CDS.1706)) or (ERR1022304.contigs.RAST.CDS.2767 and (ERR1022304.contigs.RAST.CDS.2810 or ERR1022304.contigs.RAST.CDS.887 or ERR1022304.contigs.RAST.CDS.1279) and unknown genes and ERR1022304.contigs.RAST.CDS.2762)

Genes: ERR1022304.contigs.RAST.CDS.2425, ERR1022304.contigs.RAST.CDS.1642, ERR1022304.contigs.RAST.CDS.1643, ERR1022304.contigs.RAST.CDS.2426, ERR1022304.contigs.RAST.CDS.1687, ERR1022304.contigs.RAST.CDS.580, ERR1022304.contigs.RAST.CDS.1688, ERR1022304.contigs.RAST.CDS.1685, ERR1022304.contigs.RAST.CDS.2495, ERR1022304.contigs.RAST.CDS.2496, ERR1022304.contigs.RAST.CDS.1712, ERR1022304.contigs.RAST.CDS.2497, ERR1022304.contigs.RAST.CDS.196, ERR1022304.contigs.RAST.CDS.469, ERR1022304.contigs.RAST.CDS.2827, ERR1022304.contigs.RAST.CDS.756, ERR1022304.contigs.RAST.CDS.1096, ERR1022304.contigs.RAST.CDS.1706, ERR1022304.contigs.RAST.CDS.2767, ERR1022304.contigs.RAST.CDS.2810, ERR1022304.contigs.RAST.CDS.887, ERR1022304.contigs.RAST.CDS.1279, ERR1022304.contigs.RAST.CDS.2762